Organism: Homo sapiens
Category: Metabolic

Description:
A triglyceride (TG, triacylglycerol, TAG, or triacylglyceride) is an ester derived from glycerol and three fatty acids. Triglycerides are the main constituents of body fat in humans and other animals, as well as vegetable fat. They are also present in the blood to enable the bidirectional transference of adipose fat and blood glucose from the liver, and are a major component of human skin oils. (Wikipedia) De novo biosynthesis of triglycerides is also known as the phosphatidic acid pathway, and it is mainly associated with the liver and adipose tissue. All membrane-localized enzymes are coloured dark green in the image. First, dihydroxyacetone phosphate (or glycerone phosphate) from glycolysis is used by the cytosolic enzyme glycerol-3-phosphate dehydrogenase [NAD(+)] to synthesize sn-glycerol 3-phosphate. Second, the mitochondrial outer membrane enzyme glycerol-3-phosphate acyltransferase esterifies an acyl-group to the sn-1 position of sn-glycerol 3-phosphate to form 1-acyl-sn-glycerol 3-phosphate (lysophosphatidic acid or LPA). The next three steps are localized to the endoplasmic reticulum membrane. The enzyme 1-acyl-sn-glycerol-3-phosphate acyltransferase converts LPA into phosphatidic acid (1,2-diacyl-sn-glycerol 3-phosphate) by esterifying an acyl-group to the sn-2 position of the glycerol backbone. Next, magnesium-dependent phosphatidate phosphatase catalyzes the conversion of phosphatidic acid into diacylglycerol. Last, the enzyme diacylglycerol O-acyltransferase synthesizes triacylglycerol from diacylglycerol and a fatty acyl-CoA.

Proteins:
Glycerol-3-phosphate acyltransferase 1, mitochondrial (GPAM, Q9HCL2); Glycerol-3-phosphate dehydrogenase [NAD(+)], cytoplasmic (GPD1, P21695); 1-acyl-sn-glycerol-3-phosphate acyltransferase alpha (AGPAT1, Q99943); Diacylglycerol O-acyltransferase 1 (DGAT1, O75907); Phosphatidate phosphatase LPIN1 (LPIN1, Q14693)

Metabolites:
Anteisoheneicosanoyl-CoA; Coenzyme A; DG(a-21:0/20:0/0:0); Dihydroxyacetone phosphate; Eicosanoyl-CoA; Glycerol 3-phosphate; Hydrogen Ion; Isotridecanoyl-CoA; LPA(a-21:0/0:0); NAD; NADH; PA(a-21:0/20:0); Phosphate; TG(a-21:0/20:0/i-13:0); Water

Reactions:
1. NADH + Dihydroxyacetone phosphate + Hydrogen Ion => NAD + Glycerol 3-phosphate; catalyst: Glycerol-3-phosphate dehydrogenase [NAD(+)], cytoplasmic (GPD1)
2. Anteisoheneicosanoyl-CoA + Glycerol 3-phosphate => Coenzyme A + LPA(a-21:0/0:0); catalyst: Glycerol-3-phosphate acyltransferase 1, mitochondrial (GPAM)
3. Eicosanoyl-CoA + LPA(a-21:0/0:0) => Coenzyme A + PA(a-21:0/20:0); catalyst: 1-acyl-sn-glycerol-3-phosphate acyltransferase alpha (AGPAT1)
4. Water + PA(a-21:0/20:0) => DG(a-21:0/20:0/0:0) + Phosphate; catalyst: Phosphatidate phosphatase LPIN1 (LPIN1)
5. DG(a-21:0/20:0/0:0) + Isotridecanoyl-CoA => Coenzyme A + TG(a-21:0/20:0/i-13:0); catalyst: Diacylglycerol O-acyltransferase 1 (DGAT1)

Linked pathways:
Glycolysis via Dihydroxyacetone phosphate

References:
PMID 18238778, PMID 21873652, PMID 16214399, PMID 8944226, PMID 24549054, PMID 7772607, PMID 14702039, PMID 17974005

Pathway: De Novo Triacylglycerol Biosynthesis TG(a-21:0/20:0/i-13:0) (SMP0038144, PW039048)